One subsystem of Nostoc-punctiforme (paromita98/RECONSTRUCTION-OF-GENOME-SCALE-METABOLIC-MODEL), a genome-scale metabolic model of Nostoc punctiforme: 5 reactions and 3 genes.

- H+ + Phytyl diphosphate + Chlorophyllide <=> PPi + Chlorophyll a in the cytosol. chlorophyllide-a:phytyl-diphosphate phytyltransferase (EC 2.5.1.62), encoded by NC_010628_1_5630420_5629482.
- H+ + O2 + NADPH + 7-Hydroxychlorophyllide a => 2 H2O + NADP + Chlorophyllide b in the cytosol. 7(1)-hydroxychlorophyllide-a,NADPH:oxygen 7(1)-oxidoreductase (EC 1.14.13.122, 1.13.12.14), encoded by NC_010628_1_2289565_2290803 or NC_010628_1_8045393_8044077.
- NAD + 7-Hydroxychlorophyllide a <=> H+ + NADH + Chlorophyllide b in the cytosol. 7(1)-hydroxychlorophyllide-a:NAD+ oxidoreductase (EC 1.1.1.294), no gene assigned.
- NADP + 7-Hydroxychlorophyllide a <=> H+ + NADPH + Chlorophyllide b in the cytosol. 7(1)-hydroxychlorophyllide-a:NADP+ oxidoreductase (EC 1.1.1.294), no gene assigned.
- Phytyl diphosphate + Chlorophyllide b <=> PPi + H+ + Chlorophyll b in the cytosol. chlorophyllide-b:phytyl-diphosphate phytyltransferase (EC 2.5.1.62), encoded by NC_010628_1_5630420_5629482.

Genes: NC_010628_1_5630420_5629482, NC_010628_1_2289565_2290803, NC_010628_1_8045393_8044077

Subsystem: chlorophyll cycle